Organism: Mus musculus
Category: Metabolite Pathway / Metabolic

Description:
A triglyceride (TG, triacylglycerol, TAG, or triacylglyceride) is an ester derived from glycerol and three fatty acids. Triglycerides are the main constituents of body fat in humans and other animals, as well as vegetable fat. They are also present in the blood to enable the bidirectional transference of adipose fat and blood glucose from the liver, and are a major component of human skin oils. (Wikipedia) De novo biosynthesis of triglycerides is also known as the phosphatidic acid pathway, and it is mainly associated with the liver and adipose tissue. All membrane-localized enzymes are coloured dark green in the image. First, dihydroxyacetone phosphate (or glycerone phosphate) from glycolysis is used by the cytosolic enzyme glycerol-3-phosphate dehydrogenase [NAD(+)] to synthesize sn-glycerol 3-phosphate. Second, the mitochondrial outer membrane enzyme glycerol-3-phosphate acyltransferase esterifies an acyl-group to the sn-1 position of sn-glycerol 3-phosphate to form 1-acyl-sn-glycerol 3-phosphate (lysophosphatidic acid or LPA). The next three steps are localized to the endoplasmic reticulum membrane. The enzyme 1-acyl-sn-glycerol-3-phosphate acyltransferase converts LPA into phosphatidic acid (1,2-diacyl-sn-glycerol 3-phosphate) by esterifying an acyl-group to the sn-2 position of the glycerol backbone. Next, magnesium-dependent phosphatidate phosphatase catalyzes the conversion of phosphatidic acid into diacylglycerol. Last, the enzyme diacylglycerol O-acyltransferase synthesizes triacylglycerol from diacylglycerol and a fatty acyl-CoA.

Reactions among these elements:
1. Dihydroxyacetone phosphate + NADH => Glycerol 3-phosphate + NAD; enzyme: Glycerol-3-phosphate dehydrogenase [NAD(+)], cytoplasmic (Gpd1)
2. Eicosanoyl-CoA + Glycerol 3-phosphate => Coenzyme A + LysoPA(20:0/0:0); enzyme: Glycerol-3-phosphate acyltransferase (Gpam)
3. LysoPA(20:0/0:0) + Anteisoheneicosanoyl-CoA => Coenzyme A + PA(20:0/a-21:0); enzyme: 1-Acyl-sn-glycerol-3-phosphate acyltransferase (Agpat2)
4. PA(20:0/a-21:0) + Water => DG(20:0/a-21:0/0:0) + Phosphate; enzyme: Phosphatidate phosphatase (Lpin1)
5. DG(20:0/a-21:0/0:0) + Anteisotridecanoyl-CoA => TG(20:0/a-21:0/a-13:0) + Coenzyme A; enzyme: Diacylglycerol O-acyltransferase

Proteins:
Glycerol-3-phosphate dehydrogenase [NAD(+)], cytoplasmic (Gpd1, P13707); Glycerol-3-phosphate dehydrogenase [NAD(+)], cytoplasmic (Gpd1, Q5DTS5); Glycerol-3-phosphate acyltransferase; 1-acyl-sn-glycerol-3-phosphate acyltransferase

Genes in the diagram:
Gpam, Agpat1, Lpin1, Dgat1

Metabolites:
Anteisoheneicosanoyl-CoA; Anteisotridecanoyl-CoA; Coenzyme A; DG(20:0/a-21:0/0:0); Dihydroxyacetone phosphate; Eicosanoyl-CoA; Glycerol 3-phosphate; Hydrogen Ion; LysoPA(20:0/0:0); NAD; NADH; PA(20:0/a-21:0); Phosphate; TG(20:0/a-21:0/a-13:0); Water

References:
PMID 3027100, PMID 3755721, PMID 3015943, PMID 1721057, PMID 16682971, PMID 16141072, PMID 9299423, PMID 14656967, PMID 15367102, PMID 11792863, PMID 11138012, PMID 9789033

Pathway: De Novo Triacylglycerol Biosynthesis TG(20:0/a-21:0/a-13:0) (SMP0140639)